328812.0 (lanl/friendlyNets): Fructose and mannose metabolism
Organism: Parabacteroides goldsteinii
14 reactions and 10 genes.
The model file names no subsystems; reactions are grouped by the subsystem or pathway that their identifiers have in BiGG, VMH, KEGG or MetaCyc, so a group may be only a fragment of its pathway.

reaction | equation | compartment | EC | gene rule | PMID
ATP:D-mannose 6-phosphotransferase | D-Mannose + ATP → D-mannose-6-phosphate + ADP + H+ | cytosol | 2.7.1.1, 2.7.1.7 | UBD74309.1 | -
D-Mannose 6-phosphate 1,6-phosphomutase | D-mannose-6-phosphate ⇌ D-Mannose1-phosphate | cytosol | 5.4.2.8 | UBD77268.1 | -
GTP:alpha-D-mannose-1-phosphate guanylyltransferase | D-Mannose1-phosphate + GTP → PPi + GDP-mannose | cytosol | 2.7.7.13 | UBD74222.1 | -
GDP-mannose 4,6-hydro-lyase (GDP-4-dehydro-6-deoxy-D-mannose-forming) | GDP-mannose → H2O + GDP-4-dehydro-D-rhamnose | cytosol | 4.2.1.47 | UBD76743.1 | -
GDP-L-fucose:NADP+ 4-oxidoreductase (3,5-epimerizing) | GDP-L-fucose + NADP ⇌ NADPH + H+ + GDP-4-dehydro-D-rhamnose | cytosol | 1.1.1.271 | UBD76744.1 | -
GDP:D-mannose-1-phosphate guanylyltransferase | GDP + D-Mannose1-phosphate → Phosphate + GDP-mannose | cytosol | 2.7.7.22 | UBD74222.1 | -
D-mannose-6-phosphate aldose-ketose-isomerase | D-mannose-6-phosphate → 6-O-phosphonato-beta-D-fructofuranose | cytosol | 5.3.1.8 | - | -
D-Fructose 1-phosphate D-glyceraldehyde-3-phosphate-lyase | D-fructose-1-phosphate ⇌ D-Glyceraldehyde + Glycerone-phosphate | cytosol | 4.1.2.13 | UBD77612.1 | -
L-Rhamnulose-1-phosphate lactaldehyde-lyase | L-Rhamnulose 1-phosphate ⇌ Glycerone-phosphate + L-Lactaldehyde | cytosol | 4.1.2.19 | UBD76822.1 | -
D-Glucitol:NAD+ 2-oxidoreductase | Sorbitol + NAD ⇌ NADH + H+ + D-Fructose | cytosol | 1.1.1.124, 1.1.1.138, 1.1.1.14 | UBD73533.1 | -
L-Rhamnose ketol-isomerase | L-Rhamnose ⇌ L-Rhamnulose | cytosol | 5.3.1.14 | UBD76824.1 | -
ATP:L-rhamnulose 1-phosphotransferase | L-Rhamnulose + ATP → L-Rhamnulose 1-phosphate + ADP + H+ | cytosol | 2.7.1.5 | UBD76825.1 | -
L-Rhamnose ketol-isomerase | beta-L-Rhamnose ⇌ L-Rhamnulose | cytosol | 5.3.1.14 | UBD76824.1 | -
L-Rhamnose ketol-isomerase | alpha-L-Rhamnose ⇌ L-Rhamnulose | cytosol | 5.3.1.14 | UBD76824.1 | -

Genes: UBD76743.1, UBD74222.1, UBD74309.1, UBD76825.1, UBD77612.1, UBD76744.1, UBD73533.1, UBD76824.1, UBD76822.1, UBD77268.1